AGORA2 Bacillus cereus IS845 00: O-glycan degradation
Organism: Bacillus cereus IS845 00
4 reactions and 1 gene.

reaction | equation | compartment | EC | gene rule | PMID
GD1BS: GD1b synthase | CMP-N-acetyl-beta-neuraminate(2-) + ganglioside GM1 <-> CMP + GD1b + H+ | cytosol | - | IGS_RS01255 | -
GD2S: GD2 synthase | N-Acetyl-D-galactosaminyl-1,4-beta-N-acetylneuraminyl-2,3-alpha-D- galactosyl-1,4-beta-D-glucosylceramide + CMP-N-acetyl-beta-neuraminate(2-) <-> CMP + GD2 + H+ | cytosol | - | IGS_RS01255 | -
GQ1S: GQ1 synthase | CMP-N-acetyl-beta-neuraminate(2-) + GT1a <-> CMP + GQ1 + H+ | cytosol | - | IGS_RS01255 | -
GT1BS: GT1b synthase | CMP-N-acetyl-beta-neuraminate(2-) + N-acetylneuraminosyl-D-galactosyl-N-acetyl-D-galactosaminyl-(N-acetylneuraminosyl)-D-galactosyl-D-glucosylceramide dianion <-> CMP + GT1b + H+ | cytosol | - | IGS_RS01255 | -